One subsystem of SRR9275485.asm1 (Gibbons-Lab/2021_microbiome_course_data), a genome-scale metabolic model of an organism or community that the file does not name: 13 reactions and 17 genes.
The model file names no subsystems; reactions are grouped by the subsystem or pathway that their identifiers have in BiGG, VMH, KEGG or MetaCyc, so a group may be only a fragment of its pathway.

- (S)-2-Hydroxyglutarate + Nicotinamide adenine dinucleotide <=> 2-Oxoglutarate + H+ + Nicotinamide adenine dinucleotide - reduced in the cytosol. (S)-alpha-hydroxyglutarate dehydrogenase (EC 1.1.1.272, 1.1.1.399), encoded by k141_100_65.
- Nicotinamide adenine dinucleotide phosphate + D-Serine <=> 2-Aminomalonate semialdehyde + H+ + Nicotinamide adenine dinucleotide phosphate - reduced in the cytosol. D-serine dehydrogenase, encoded by k141_128_18.
- Nicotinamide adenine dinucleotide phosphate + L-Serine <=> 2-Aminomalonate semialdehyde + H+ + Nicotinamide adenine dinucleotide phosphate - reduced in the cytosol. L-serine dehydrogenase (EC 1.1.1.276), encoded by k141_128_18.
- ATP + (R)-Glycerate => D-Glycerate 2-phosphate + ADP + H+ in the cytosol. Glycerate kinase (EC 2.7.1.165, 2.7.1.31), encoded by k141_95_18.
- L-Aspartate 4-semialdehyde + H+ + Nicotinamide adenine dinucleotide - reduced => L-Homoserine + Nicotinamide adenine dinucleotide in the cytosol. Homoserine dehydrogenase  NADH   irreversible (EC 1.1.1.3), encoded by k141_43_42.
- 3-Phospho-D-glycerate + Nicotinamide adenine dinucleotide => 3-Phosphohydroxypyruvate + H+ + Nicotinamide adenine dinucleotide - reduced in the cytosol. Phosphoglycerate dehydrogenase (EC 1.1.1.95), encoded by k141_100_65 or k141_128_5 or k141_135_243 or k141_13_14.
- 3-Phosphohydroxypyruvate + L-Glutamate => 2-Oxoglutarate + O-Phospho-L-serine in the cytosol. Phosphoserine transaminase (EC 2.6.1.52), encoded by k141_13_13 or k141_26_53.
- H2O + O-Phospho-L-serine => Phosphate + L-Serine in the cytosol. Phosphoserine phosphatase (L-serine) (EC 3.1.3.3), encoded by k141_168_21.
- L-Serine + 5,6,7,8-Tetrahydrofolate <=> Glycine + H2O + 5,10-Methylenetetrahydrofolate in the cytosol. Glycine hydroxymethyltransferase, reversible (EC 2.1.2.1), encoded by k141_13_113.
- Acetyl-CoA + Glycine <=> L-2-Amino-3-oxobutanoate + Coenzyme A in the cytosol. Glycine C-acetyltransferase (EC 2.3.1.29, 2.3.1.37), encoded by k141_135_169.
- L-Serine => Ammonium + Pyruvate in the cytosol. L-serine deaminase (EC 4.3.1.15, 4.3.1.17, 4.3.1.19), encoded by k141_100_48 or k141_89_180.
- D-Serine => Ammonium + Pyruvate in the cytosol. D-serine deaminase (EC 4.3.1.18), encoded by k141_89_180.
- Nicotinamide adenine dinucleotide + L-Threonine => L-2-Amino-3-oxobutanoate + H+ + Nicotinamide adenine dinucleotide - reduced in the cytosol. L-threonine dehydrogenase (EC 1.1.1.103), encoded by k141_135_170 or k141_165_12 or k141_50_69.

Subsystem: Glycine and Serine Metabolism